Transport, extracellular in an organism or community that the file does not name
Subsystem of iHQW-TK (6) (AlCenme1/SM-GSMM-H.walsbyi), a genome-scale metabolic model of an organism or community that the file does not name. It holds 25 reactions and 24 genes.
The model file names no subsystems; reactions are grouped by the subsystem or pathway that their identifiers have in BiGG, VMH, KEGG or MetaCyc, so a group may be only a fragment of its pathway.

1. L arabinitol transport via passive diffusion (ABTt)
   L Arabinitol [extracellular space] <-> L Arabinitol [cytosol]
   MetaNetX MNXR95190

2. Transport of N-Acetyl-L-Glutamate, Diffusion (ACGLUtd)
   N-Acetyl-L-glutamate [cytosol] <-> N-Acetyl-L-glutamate [extracellular space]

3. N-acetyl-D-mannosamine transport via PTS (ACMANApts)
   N-Acetyl-D-mannosamine [extracellular space] + Phosphoenolpyruvate [cytosol] -> N-Acetyl-D-mannosamine 6-phosphate [cytosol] + Pyruvate [cytosol]
   Genes: WP_011571931.1 and WP_011571932.1
   MetaNetX MNXR95275

4. L arabinoase extracellular transport (ARAB_Lt)
   L-Arabinose [extracellular space] <-> L-Arabinose [cytosol]
   MetaNetX MNXR95913

5. L arganine reversible transport via proton symport (ARGt2r)
   L-Arginine [extracellular space] + H+ [extracellular space] -> L-Arginine [cytosol] + H+ [cytosol]
   Genes: WP_011570601.1
   MetaNetX MNXR95953

6. ARGtiDF (ARGt5r)
   L-Arginine [extracellular space] <-> L-Arginine [cytosol]
   Genes: WP_011571492.1 or WP_011571763.1
   Rhea 32143, 32144; MetaNetX MNXR95951

7. Biotin uptake (BTNt2i)
   Biotin [extracellular space] + H+ [extracellular space] -> Biotin [cytosol] + H+ [cytosol]
   Genes: WP_011572833.1
   MetaNetX MNXR96334

8. Choline transport via proton symport (CHLt2)
   Choline [extracellular space] + H+ [extracellular space] -> Choline [cytosol] + H+ [cytosol]
   Genes: WP_011571040.1
   Rhea 28843, 28844; MetaNetX MNXR96692

9. Deoxyribose transport via ABC system (DRIBabc)
   ATP [cytosol] + Deoxyribose [extracellular space] + H2O [cytosol] -> ADP [cytosol] + Deoxyribose [cytosol] + H+ [cytosol] + Phosphate [cytosol]
   Genes: WP_011571688.1
   MetaNetX MNXR97782

10. Iron  II  transport (FE2t)
   Fe2+ [extracellular space] -> Fe2+ [cytosol]
   Genes: WP_011572356.1 or WP_011572411.1
   Rhea 28486, 28487; MetaNetX MNXR99505

11. Glycolate transport via proton symport, reversible (GLYCLTt2r)
   Glycolate [extracellular space] + H+ [extracellular space] -> Glycolate [cytosol] + H+ [cytosol]
   Genes: WP_011571781.1
   Rhea 29411, 29412; MetaNetX MNXR100334

12. H2O transport via diffusion (H2Ot)
   H2O [extracellular space] <-> H2O [cytosol]
   Genes: none (spontaneous)
   Rhea 29667, 29668; MetaNetX MNXR98641

13. Potassium reversible transport  via proton symport (Kt2r)
   H+ [extracellular space] + Potassium [extracellular space] -> H+ [cytosol] + Potassium [cytosol]
   Genes: WP_011571598.1
   Rhea 28490, 28491; MetaNetX MNXR100951

14. LYStiDF (LYSt5r)
   L-Lysine [extracellular space] <-> L-Lysine [cytosol]
   Genes: WP_011571492.1
   MetaNetX MNXR101269

15. L lactate reversible transport via proton symport (L_LACt2r)
   H+ [extracellular space] + L-Lactate [extracellular space] -> H+ [cytosol] + L-Lactate [cytosol]
   Genes: WP_011571781.1
   Rhea 29415, 29416; MetaNetX MNXR101277

16. Nicotinic acid transport (NACt)
   Nicotinate [extracellular space] <-> Nicotinate [cytosol]
   MetaNetX MNXR101808

17. Sodium proton antiporter  HNA is 11 (NAt3_1)
   H+ [extracellular space] + Sodium [cytosol] -> H+ [cytosol] + Sodium [extracellular space]
   Genes: WP_011570952.1 or WP_011570953.1 or WP_011570954.1 or WP_011570956.1 or WP_011570957.1 or WP_011570958.1 or WP_011572309.1 or (WP_011571848.1 and WP_011571849.1)
   Rhea 29419, 29420; MetaNetX MNXR101803

18. Ammonia reversible transport (NH4t)
   Ammonium [extracellular space] <-> Ammonium [cytosol]
   Genes: WP_011572636.1
   Rhea 28747, 28748; MetaNetX MNXR101950

19. NMN permease (NMNP)
   NMN [extracellular space] -> NMN [cytosol]
   Rhea 28482, 28483; MetaNetX MNXR101972

20. NO transport (diffusion) (NOt)
   Nitric oxide [extracellular space] <-> Nitric oxide [cytosol]
   MetaNetX MNXR101998

21. Ornithine transport via diffusion (ORNt)
   Ornithine [extracellular space] <-> Ornithine [cytosol]
   Genes: WP_011571492.1
   MetaNetX MNXR102223

22. Phenylacetaldehyde transport  extracellular (PACALDt)
   Phenylacetaldehyde [cytosol] <-> Phenylacetaldehyde [extracellular space]
   MetaNetX MNXR102312

23. Phosphate reversible transport via symport (PIt2r)
   H+ [extracellular space] + Phosphate [extracellular space] -> H+ [cytosol] + Phosphate [cytosol]
   Genes: WP_011572872.1
   Rhea 29939, 29940; MetaNetX MNXR102872

24. L proline reversible transport via proton symport (PROt2r)
   H+ [extracellular space] + L-Proline [extracellular space] -> H+ [cytosol] + L-Proline [cytosol]
   Genes: WP_011571614.1
   Rhea 28963, 28964; MetaNetX MNXR103211

25. D xylose reversible transport (XYLt)
   D-Xylose [extracellular space] <-> D-Xylose [cytosol]
   MetaNetX MNXR105270